A KEGG organism pathway
Organism: Morganella morganii (Prokaryotes > Bacteria > Enterobacteria > Morganella) (part 1 of 3)
Genes are placed on KEGG's reference pathway by orthology. The organism may not use every step.

Reaction sequence 1
1) L-Glutamate <=> L-Glutamyl-tRNA(Glu). tRNA(Glu) + L-Glutamate + ATP <=> L-Glutamyl-tRNA(Glu) + Diphosphate + AMP (R05578, EC 6.1.1.17). Catalysed by glutamyl-tRNA synthetase: MU9_2863.
2) L-Glutamyl-tRNA(Glu) <=> (S)-4-Amino-5-oxopentanoate. L-Glutamyl-tRNA(Glu) + NADPH + H+ <=> (S)-4-Amino-5-oxopentanoate + tRNA(Glu) + NADP+ (R04109, EC 1.2.1.70). Catalysed by glutamyl-tRNA reductase: MU9_1990.
3) (S)-4-Amino-5-oxopentanoate <=> 5-Aminolevulinate. 5-Aminolevulinate <=> (S)-4-Amino-5-oxopentanoate (R02272, EC 5.4.3.8). Catalysed by glutamate-1-semialdehyde 2,1-aminomutase: MU9_1146.
4) 5-Aminolevulinate <=> Porphobilinogen. 2 5-Aminolevulinate <=> Porphobilinogen + 2 H2O (R00036, EC 4.2.1.24). Catalysed by porphobilinogen synthase: MU9_1952.
5) Porphobilinogen <=> Hydroxymethylbilane. 4 Porphobilinogen + H2O <=> Hydroxymethylbilane + 4 Ammonia (R00084, EC 2.5.1.61). Catalysed by hydroxymethylbilane synthase: MU9_240.
6) Hydroxymethylbilane <=> Uroporphyrinogen III. Hydroxymethylbilane <=> Uroporphyrinogen III + H2O (R03165, EC 4.2.1.75). Catalysed by uroporphyrinogen-III synthase: MU9_241.
7) Uroporphyrinogen III <=> Coproporphyrinogen III. Uroporphyrinogen III <=> Coproporphyrinogen III + 4 CO2 (R03197, EC 4.1.1.37). Catalysed by uroporphyrinogen decarboxylase: MU9_710.
8) Coproporphyrinogen III <=> Protoporphyrinogen IX. Coproporphyrinogen III + Oxygen <=> Protoporphyrinogen IX + 2 CO2 + 2 H2O (R03220, EC 1.3.3.3). Catalysed by coproporphyrinogen III oxidase: MU9_1719. Alternatively: Coproporphyrinogen III + 2 S-Adenosyl-L-methionine <=> Protoporphyrinogen IX + 2 CO2 + 2 L-Methionine + 2 5'-Deoxyadenosine (R06895, EC 1.3.98.3). Catalysed by oxygen-independent coproporphyrinogen III oxidase: MU9_609.
9) Protoporphyrinogen IX <=> Protoporphyrin. Protoporphyrinogen IX + 3 Quinone <=> Protoporphyrin + 3 Hydroquinone (R09489, EC 1.3.5.3). Catalysed by menaquinone-dependent protoporphyrinogen oxidase: MU9_775.
10) Protoporphyrin <=> Heme. Protoporphyrin + Fe2+ <=> Heme + 2 H+ (R00310, EC 4.98.1.1). Catalysed by protoporphyrin/coproporphyrin ferrochelatase: MU9_3212.

Reaction sequence 2
1) Pyruvate <=> (S)-2-Acetolactate. (S)-2-Acetolactate + CO2 <=> 2 Pyruvate (R00226, EC 2.2.1.6). Catalysed by acetolactate synthase I/II/III large subunit: MU9_267, MU9_3070, MU9_744; acetolactate synthase I/III small subunit: MU9_3069, MU9_745; acetolactate synthase II small subunit: MU9_266.
2) (S)-2-Acetolactate <=> 3-Hydroxy-3-methyl-2-oxobutanoic acid (R05071, EC 1.1.1.86). Catalysed by ketol-acid reductoisomerase: MU9_261.
3) 3-Hydroxy-3-methyl-2-oxobutanoic acid <=> (R)-2,3-Dihydroxy-3-methylbutanoate. (R)-2,3-Dihydroxy-3-methylbutanoate + NADP+ <=> 3-Hydroxy-3-methyl-2-oxobutanoic acid + NADPH + H+ (R04440, EC 1.1.1.86). Catalysed by ketol-acid reductoisomerase: MU9_261.
* Alternative to steps 2-3: (S)-2-Acetolactate => (R)-2,3-Dihydroxy-3-methylbutanoate. (R)-2,3-Dihydroxy-3-methylbutanoate + NADP+ <=> (S)-2-Acetolactate + NADPH + H+ (R04439, EC 1.1.1.86). Catalysed by ketol-acid reductoisomerase: MU9_261.
4) (R)-2,3-Dihydroxy-3-methylbutanoate <=> 3-Methyl-2-oxobutanoic acid. (R)-2,3-Dihydroxy-3-methylbutanoate <=> 3-Methyl-2-oxobutanoic acid + H2O (R04441, EC 4.2.1.9). Catalysed by dihydroxy-acid dehydratase: MU9_264.
5) 3-Methyl-2-oxobutanoic acid <=> L-Valine. L-Valine + 2-Oxoglutarate <=> 3-Methyl-2-oxobutanoic acid + L-Glutamate (R01214, EC 2.6.1.42). Catalysed by branched-chain amino acid aminotransferase: MU9_265.
6) New starting compound: 2-Oxobutanoate <=> (S)-2-Aceto-2-hydroxybutanoate. Pyruvate + 2-Oxobutanoate <=> (S)-2-Aceto-2-hydroxybutanoate + CO2 (R08648, EC 2.2.1.6). Catalysed by acetolactate synthase I/II/III large subunit: MU9_267, MU9_3070, MU9_744; acetolactate synthase I/III small subunit: MU9_3069, MU9_745; acetolactate synthase II small subunit: MU9_266.
7) (S)-2-Aceto-2-hydroxybutanoate <=> (R)-3-Hydroxy-3-methyl-2-oxopentanoate (R05069, EC 1.1.1.86). Catalysed by ketol-acid reductoisomerase: MU9_261.
8) (R)-3-Hydroxy-3-methyl-2-oxopentanoate <=> (R)-2,3-Dihydroxy-3-methylpentanoate. (R)-2,3-Dihydroxy-3-methylpentanoate + NADP+ <=> (R)-3-Hydroxy-3-methyl-2-oxopentanoate + NADPH + H+ (R05068, EC 1.1.1.86). Catalysed by ketol-acid reductoisomerase: MU9_261.
9) (R)-2,3-Dihydroxy-3-methylpentanoate <=> (S)-3-Methyl-2-oxopentanoic acid. (R)-2,3-Dihydroxy-3-methylpentanoate <=> (S)-3-Methyl-2-oxopentanoic acid + H2O (R05070, EC 4.2.1.9). Catalysed by dihydroxy-acid dehydratase: MU9_264.
10) (S)-3-Methyl-2-oxopentanoic acid <=> L-Isoleucine. L-Isoleucine + 2-Oxoglutarate <=> (S)-3-Methyl-2-oxopentanoic acid + L-Glutamate (R02199, EC 2.6.1.42). Catalysed by branched-chain amino acid aminotransferase: MU9_265.

Reaction sequence 3
1) 5-Phospho-alpha-D-ribose 1-diphosphate <=> 1-(5-Phospho-D-ribosyl)-ATP. 1-(5-Phospho-D-ribosyl)-ATP + Diphosphate <=> ATP + 5-Phospho-alpha-D-ribose 1-diphosphate (R01071, EC 2.4.2.17). Catalysed by ATP phosphoribosyltransferase: MU9_1489.
2) 1-(5-Phospho-D-ribosyl)-ATP <=> Phosphoribosyl-AMP. 1-(5-Phospho-D-ribosyl)-ATP + H2O <=> Phosphoribosyl-AMP + Diphosphate (R04035, EC 3.6.1.31). Catalysed by phosphoribosyl-AMP cyclohydrolase / phosphoribosyl-ATP pyrophosphohydrolase: MU9_1482.
3) Phosphoribosyl-AMP <=> 5-(5-Phospho-D-ribosylaminoformimino)-1-(5-phosphoribosyl)-imidazole-4-carboxamide. Phosphoribosyl-AMP + H2O <=> 5-(5-Phospho-D-ribosylaminoformimino)-1-(5-phosphoribosyl)-imidazole-4-carboxamide (R04037, EC 3.5.4.19). Catalysed by phosphoribosyl-AMP cyclohydrolase / phosphoribosyl-ATP pyrophosphohydrolase: MU9_1482.
4) 5-(5-Phospho-D-ribosylaminoformimino)-1-(5-phosphoribosyl)-imidazole-4-carboxamide <=> N-(5'-Phospho-D-1'-ribulosylformimino)-5-amino-1-(5''-phospho-D-ribosyl)-4-imidazolecarboxamide (R04640, EC 5.3.1.16). Catalysed by phosphoribosylformimino-5-aminoimidazole carboxamide ribotide isomerase: MU9_1484.
5) N-(5'-Phospho-D-1'-ribulosylformimino)-5-amino-1-(5''-phospho-D-ribosyl)-4-imidazolecarboxamide <=> D-erythro-1-(Imidazol-4-yl)glycerol 3-phosphate. N-(5'-Phospho-D-1'-ribulosylformimino)-5-amino-1-(5''-phospho-D-ribosyl)-4-imidazolecarboxamide + L-Glutamine <=> D-erythro-1-(Imidazol-4-yl)glycerol 3-phosphate + 1-(5'-Phosphoribosyl)-5-amino-4-imidazolecarboxamide + L-Glutamate (R04558, EC 4.3.2.10). Catalysed by imidazole glycerol-phosphate synthase subunit HisF: MU9_1483; imidazole glycerol-phosphate synthase subunit HisH: MU9_1485.
6) D-erythro-1-(Imidazol-4-yl)glycerol 3-phosphate <=> 3-(Imidazol-4-yl)-2-oxopropyl phosphate. D-erythro-1-(Imidazol-4-yl)glycerol 3-phosphate <=> 3-(Imidazol-4-yl)-2-oxopropyl phosphate + H2O (R03457, EC 4.2.1.19). Catalysed by imidazoleglycerol-phosphate dehydratase / histidinol-phosphatase: MU9_1486.
7) 3-(Imidazol-4-yl)-2-oxopropyl phosphate <=> L-Histidinol phosphate. L-Histidinol phosphate + 2-Oxoglutarate <=> 3-(Imidazol-4-yl)-2-oxopropyl phosphate + L-Glutamate (R03243, EC 2.6.1.9). Catalysed by histidinol-phosphate aminotransferase: MU9_1487, MU9_2713.
8) L-Histidinol phosphate <=> L-Histidinol. L-Histidinol phosphate + H2O <=> L-Histidinol + Orthophosphate (R03013, EC 3.1.3.15). Catalysed by imidazoleglycerol-phosphate dehydratase / histidinol-phosphatase: MU9_1486; histidinol-phosphatase: MU9_2477.
9) L-Histidinol <=> L-Histidinal. L-Histidinol + NAD+ <=> L-Histidinal + NADH + H+ (R03012, EC 1.1.1.23). Catalysed by histidinol dehydrogenase: MU9_1488.
10) L-Histidinal <=> L-Histidine. L-Histidinal + H2O + NAD+ <=> L-Histidine + NADH + H+ (R01163, EC 1.1.1.23). Catalysed by histidinol dehydrogenase: MU9_1488.

Reaction sequence 4
1) GTP <=> 2,5-Diamino-6-(5-phospho-D-ribosylamino)pyrimidin-4(3H)-one. GTP + 4 H2O <=> Formate + 2,5-Diamino-6-(5-phospho-D-ribosylamino)pyrimidin-4(3H)-one + 2 Orthophosphate (R00425, EC 3.5.4.25). Catalysed by GTP cyclohydrolase II: MU9_2266.
2) 2,5-Diamino-6-(5-phospho-D-ribosylamino)pyrimidin-4(3H)-one <=> 5-Amino-6-(5'-phosphoribosylamino)uracil. 2,5-Diamino-6-(5-phospho-D-ribosylamino)pyrimidin-4(3H)-one + H2O <=> 5-Amino-6-(5'-phosphoribosylamino)uracil + Ammonia (R03459, EC 3.5.4.26). Catalysed by diaminohydroxyphosphoribosylaminopyrimidine deaminase / 5-amino-6-(5-phosphoribosylamino)uracil reductase: MU9_3265.
3) 5-Amino-6-(5'-phosphoribosylamino)uracil <=> 5-Amino-6-(5'-phospho-D-ribitylamino)uracil. 5-Amino-6-(5'-phospho-D-ribitylamino)uracil + NADP+ <=> 5-Amino-6-(5'-phosphoribosylamino)uracil + NADPH + H+ (R03458, EC 1.1.1.193). Catalysed by diaminohydroxyphosphoribosylaminopyrimidine deaminase / 5-amino-6-(5-phosphoribosylamino)uracil reductase: MU9_3265.
4) 5-Amino-6-(5'-phospho-D-ribitylamino)uracil <=> 5-Amino-6-(1-D-ribitylamino)uracil. 5-Amino-6-(5'-phospho-D-ribitylamino)uracil + H2O <=> 5-Amino-6-(1-D-ribitylamino)uracil + Orthophosphate (R07280, EC 3.1.3.104). Catalysed by FMN hydrolase / 5-amino-6-(5-phospho-D-ribitylamino)uracil phosphatase: MU9_233.
5) New starting compound: D-Ribulose 5-phosphate <=> L-3,4-Dihydroxybutan-2-one 4-phosphate. D-Ribulose 5-phosphate <=> L-3,4-Dihydroxybutan-2-one 4-phosphate + Formate (R07281, EC 4.1.99.12). Catalysed by 3,4-dihydroxy 2-butanone 4-phosphate synthase: MU9_870.
6) 5-Amino-6-(1-D-ribitylamino)uracil + L-3,4-Dihydroxybutan-2-one 4-phosphate <=> 6,7-Dimethyl-8-(D-ribityl)lumazine. 5-Amino-6-(1-D-ribitylamino)uracil + L-3,4-Dihydroxybutan-2-one 4-phosphate <=> 6,7-Dimethyl-8-(D-ribityl)lumazine + 2 H2O + Orthophosphate (R04457, EC 2.5.1.78). Catalysed by 6,7-dimethyl-8-ribityllumazine synthase: MU9_3264.
7) 6,7-Dimethyl-8-(D-ribityl)lumazine <=> Riboflavin. 2 6,7-Dimethyl-8-(D-ribityl)lumazine <=> Riboflavin + 5-Amino-6-(1-D-ribitylamino)uracil (R00066, EC 2.5.1.9). Catalysed by riboflavin synthase: MU9_2404.
8) Riboflavin <=> FMN. ATP + Riboflavin <=> ADP + FMN (R00549, EC 2.7.1.26). Catalysed by riboflavin kinase / FMN adenylyltransferase: MU9_850.
9) FMN <=> FAD. ATP + FMN <=> Diphosphate + FAD (R00161, EC 2.7.7.2). Catalysed by riboflavin kinase / FMN adenylyltransferase: MU9_850.

Reaction sequence 5
1) Chorismate <=> Isochorismate (R01717, EC 5.4.4.2). Catalysed by menaquinone-specific isochorismate synthase: MU9_2543.
2) Isochorismate <=> 2-Succinyl-5-enolpyruvyl-6-hydroxy-3-cyclohexene-1-carboxylate. Isochorismate + 2-Oxoglutarate <=> 2-Succinyl-5-enolpyruvyl-6-hydroxy-3-cyclohexene-1-carboxylate + CO2 (R08165, EC 2.2.1.9). Catalysed by 2-succinyl-5-enolpyruvyl-6-hydroxy-3-cyclohexene-1-carboxylate synthase: MU9_2542.
3) 2-Succinyl-5-enolpyruvyl-6-hydroxy-3-cyclohexene-1-carboxylate <=> (1R,6R)-6-Hydroxy-2-succinylcyclohexa-2,4-diene-1-carboxylate. 2-Succinyl-5-enolpyruvyl-6-hydroxy-3-cyclohexene-1-carboxylate <=> (1R,6R)-6-Hydroxy-2-succinylcyclohexa-2,4-diene-1-carboxylate + Pyruvate (R08166, EC 4.2.99.20). Catalysed by 2-succinyl-6-hydroxy-2,4-cyclohexadiene-1-carboxylate synthase: MU9_2541.
4) (1R,6R)-6-Hydroxy-2-succinylcyclohexa-2,4-diene-1-carboxylate <=> 2-Succinylbenzoate. 2-Succinylbenzoate + H2O <=> (1R,6R)-6-Hydroxy-2-succinylcyclohexa-2,4-diene-1-carboxylate (R04031, EC 4.2.1.113). Catalysed by o-succinylbenzoate synthase: MU9_2539.
5) 2-Succinylbenzoate <=> 2-Succinylbenzoyl-CoA. ATP + 2-Succinylbenzoate + CoA <=> AMP + Diphosphate + 2-Succinylbenzoyl-CoA (R04030, EC 6.2.1.26). Catalysed by o-succinylbenzoate---CoA ligase: MU9_2538.
6) 2-Succinylbenzoyl-CoA <=> 1,4-Dihydroxy-2-naphthoyl-CoA. 2-Succinylbenzoyl-CoA <=> 1,4-Dihydroxy-2-naphthoyl-CoA + H2O (R07263, EC 4.1.3.36). Catalysed by naphthoate synthase: MU9_2540.
7) 1,4-Dihydroxy-2-naphthoyl-CoA <=> 1,4-Dihydroxy-2-naphthoate. 1,4-Dihydroxy-2-naphthoyl-CoA + H2O <=> 1,4-Dihydroxy-2-naphthoate + CoA (R07262, EC 3.1.2.28). Catalysed by 1,4-dihydroxy-2-naphthoyl-CoA hydrolase: MU9_2415.
8) 1,4-Dihydroxy-2-naphthoate + all-trans-Polyprenyl diphosphate <=> Demethylmenaquinol. all-trans-Polyprenyl diphosphate + 1,4-Dihydroxy-2-naphthoate <=> Demethylmenaquinol + Diphosphate + CO2 (R10757, EC 2.5.1.74). Catalysed by 1,4-dihydroxy-2-naphthoate polyprenyltransferase: MU9_583.
9) Demethylmenaquinol <=> Menaquinol. Demethylmenaquinol + S-Adenosyl-L-methionine <=> Menaquinol + S-Adenosyl-L-homocysteine (R09736, EC 2.1.1.163). Catalysed by demethylmenaquinone methyltransferase / 2-methoxy-6-polyprenyl-1,4-benzoquinol methylase: MU9_760.

Reaction sequence 6
1) Chorismate <=> 4-Hydroxybenzoate. 4-Hydroxybenzoate + Pyruvate <=> Chorismate (R01302, EC 4.1.3.40). Catalysed by chorismate lyase: MU9_725.
2) 4-Hydroxybenzoate + all-trans-Polyprenyl diphosphate <=> 4-Hydroxy-3-polyprenylbenzoate. all-trans-Polyprenyl diphosphate + 4-Hydroxybenzoate <=> 4-Hydroxy-3-polyprenylbenzoate + Diphosphate (R05000, EC 2.5.1.39). Catalysed by 4-hydroxybenzoate polyprenyltransferase: MU9_726.
3) 4-Hydroxy-3-polyprenylbenzoate <=> 2-Polyprenylphenol. 2-Polyprenylphenol + CO2 <=> 4-Hydroxy-3-polyprenylbenzoate (R04985, EC 4.1.1.98). Catalysed by 4-hydroxy-3-polyprenylbenzoate decarboxylase: MU9_768; flavin prenyltransferase: MU9_2571.
4) 2-Polyprenylphenol <=> 2-Polyprenyl-6-hydroxyphenol. 2-Polyprenylphenol + NADPH + H+ + Oxygen <=> 2-Polyprenyl-6-hydroxyphenol + NADP+ + H2O (R08768, EC 1.14.13.240). Catalysed by 2-polyprenylphenol 6-hydroxylase: MU9_3020.
5) 2-Polyprenyl-6-hydroxyphenol <=> 2-Polyprenyl-6-methoxyphenol. 2-Polyprenyl-6-hydroxyphenol + S-Adenosyl-L-methionine <=> 2-Polyprenyl-6-methoxyphenol + S-Adenosyl-L-homocysteine (R08769, EC 2.1.1.222). Catalysed by 2-polyprenyl-6-hydroxyphenyl methylase / 3-demethylubiquinone-9 3-methyltransferase: MU9_1842.
6) 2-Polyprenyl-6-methoxyphenol <=> 2-Methoxy-6-all-trans-polyprenyl-1,4-benzoquinol. 2-Polyprenyl-6-methoxyphenol + Oxygen <=> 2-Methoxy-6-all-trans-polyprenyl-1,4-benzoquinol + H2O (R12658, EC 1.14.13.-). Catalysed by 2-octaprenyl-6-methoxyphenol hydroxylase: MU9_3021.
7) 2-Methoxy-6-all-trans-polyprenyl-1,4-benzoquinol <=> 5-Methoxy-2-methyl-3-(all-trans-polyprenyl)benzene-1,4-diol. S-Adenosyl-L-methionine + 2-Methoxy-6-all-trans-polyprenyl-1,4-benzoquinol <=> S-Adenosyl-L-homocysteine + 5-Methoxy-2-methyl-3-(all-trans-polyprenyl)benzene-1,4-diol (R09737, EC 2.1.1.201). Catalysed by demethylmenaquinone methyltransferase / 2-methoxy-6-polyprenyl-1,4-benzoquinol methylase: MU9_760.
8) 5-Methoxy-2-methyl-3-(all-trans-polyprenyl)benzene-1,4-diol <=> 3-Demethylubiquinol. 5-Methoxy-2-methyl-3-(all-trans-polyprenyl)benzene-1,4-diol + Reduced acceptor + Oxygen <=> 3-Demethylubiquinol + Acceptor + H2O (R12067, EC 1.14.99.60). Catalysed by 3-demethoxyubiquinol 3-hydroxylase: MU9_1363.
9) 3-Demethylubiquinol <=> Ubiquinol. S-Adenosyl-L-methionine + 3-Demethylubiquinol <=> S-Adenosyl-L-homocysteine + Ubiquinol (R12657, EC 2.1.1.64). Catalysed by 2-polyprenyl-6-hydroxyphenyl methylase / 3-demethylubiquinone-9 3-methyltransferase: MU9_1842.

Reaction sequence 7
1) D-Glyceraldehyde 3-phosphate + Pyruvate <=> 1-Deoxy-D-xylulose 5-phosphate. Pyruvate + D-Glyceraldehyde 3-phosphate <=> 1-Deoxy-D-xylulose 5-phosphate + CO2 (R05636, EC 2.2.1.7). Catalysed by 1-deoxy-D-xylulose-5-phosphate synthase: MU9_3261.
2) 1-Deoxy-D-xylulose 5-phosphate <=> 2-C-Methyl-D-erythritol 4-phosphate. 2-C-Methyl-D-erythritol 4-phosphate + NADP+ <=> 1-Deoxy-D-xylulose 5-phosphate + NADPH + H+ (R05688, EC 1.1.1.267). Catalysed by 1-deoxy-D-xylulose-5-phosphate reductoisomerase: MU9_938.
3) 2-C-Methyl-D-erythritol 4-phosphate <=> 4-(Cytidine 5'-diphospho)-2-C-methyl-D-erythritol. 2-C-Methyl-D-erythritol 4-phosphate + CTP <=> 4-(Cytidine 5'-diphospho)-2-C-methyl-D-erythritol + Diphosphate (R05633, EC 2.7.7.60). Catalysed by 2-C-methyl-D-erythritol 4-phosphate cytidylyltransferase: MU9_969.
4) 4-(Cytidine 5'-diphospho)-2-C-methyl-D-erythritol <=> 2-Phospho-4-(cytidine 5'-diphospho)-2-C-methyl-D-erythritol. 4-(Cytidine 5'-diphospho)-2-C-methyl-D-erythritol + ATP <=> 2-Phospho-4-(cytidine 5'-diphospho)-2-C-methyl-D-erythritol + ADP (R05634, EC 2.7.1.148). Catalysed by 4-diphosphocytidyl-2-C-methyl-D-erythritol kinase: MU9_1988.
5) 2-Phospho-4-(cytidine 5'-diphospho)-2-C-methyl-D-erythritol <=> 2-C-Methyl-D-erythritol 2,4-cyclodiphosphate. 2-Phospho-4-(cytidine 5'-diphospho)-2-C-methyl-D-erythritol <=> 2-C-Methyl-D-erythritol 2,4-cyclodiphosphate + CMP (R05637, EC 4.6.1.12). Catalysed by 2-C-methyl-D-erythritol 2,4-cyclodiphosphate synthase: MU9_970.
6) 2-C-Methyl-D-erythritol 2,4-cyclodiphosphate <=> 1-Hydroxy-2-methyl-2-butenyl 4-diphosphate. 2-C-Methyl-D-erythritol 2,4-cyclodiphosphate + 2 Reduced ferredoxin <=> 1-Hydroxy-2-methyl-2-butenyl 4-diphosphate + H2O + 2 Oxidized ferredoxin (R08689, EC 1.17.7.1). Catalysed by (E)-4-hydroxy-3-methylbut-2-enyl-diphosphate synthase: MU9_1713. Alternatively: 1-Hydroxy-2-methyl-2-butenyl 4-diphosphate + H2O + Oxidized flavodoxin <=> 2-C-Methyl-D-erythritol 2,4-cyclodiphosphate + Reduced flavodoxin (R10859, EC 1.17.7.3). Catalysed by (E)-4-hydroxy-3-methylbut-2-enyl-diphosphate synthase: MU9_1713.
7) 1-Hydroxy-2-methyl-2-butenyl 4-diphosphate <=> Isopentenyl diphosphate. 1-Hydroxy-2-methyl-2-butenyl 4-diphosphate + 2 Reduced ferredoxin + 2 H+ <=> Isopentenyl diphosphate + 2 Oxidized ferredoxin + H2O (R05884, EC 1.17.7.4). Catalysed by 4-hydroxy-3-methylbut-2-en-1-yl diphosphate reductase: MU9_854.
8) Isopentenyl diphosphate <=> Dimethylallyl diphosphate (R01123, EC 5.3.3.2). Catalysed by isopentenyl-diphosphate Delta-isomerase: MU9_649.

Reaction sequence 8
1) Chorismate <=> 4-Hydroxybenzoate. Reaction R01302 (MU9_725), as in step 1 of reaction sequence 6.
2) 4-Hydroxybenzoate + all-trans-Polyprenyl diphosphate <=> 4-Hydroxy-3-polyprenylbenzoate. Reaction R05000 (MU9_726), as in step 2 of reaction sequence 6.
3) 4-Hydroxy-3-polyprenylbenzoate <=> 2-Polyprenylphenol. Reaction R04985 (MU9_768, MU9_2571), as in step 3 of reaction sequence 6.
4) 2-Polyprenylphenol <=> 2-Polyprenyl-6-hydroxyphenol. 2-Polyprenylphenol + Prephenate + Acceptor <=> 2-Polyprenyl-6-hydroxyphenol + Phenylpyruvate + CO2 + Reduced acceptor (R13439, EC 1.97.1.15). Catalysed by 2-(all-trans-polyprenyl)phenol 6-hydroxylase (prephenate) UbiU: MU9_160; 2-(all-trans-polyprenyl)phenol 6-hydroxylase (prephenate) UbiV: MU9_161.
5) 2-Polyprenyl-6-hydroxyphenol <=> 2-Polyprenyl-6-methoxyphenol. Reaction R08769 (MU9_1842), as in step 5 of reaction sequence 6.
6) 2-Polyprenyl-6-methoxyphenol <=> 2-Methoxy-6-all-trans-polyprenyl-1,4-benzoquinol. 2-Polyprenyl-6-methoxyphenol + Prephenate + Acceptor <=> 2-Methoxy-6-all-trans-polyprenyl-1,4-benzoquinol + Phenylpyruvate + CO2 + Reduced acceptor (R13440, EC 1.97.1.15). Catalysed by 2-(all-trans-polyprenyl)phenol 6-hydroxylase (prephenate) UbiU: MU9_160; 2-(all-trans-polyprenyl)phenol 6-hydroxylase (prephenate) UbiV: MU9_161.
7) 2-Methoxy-6-all-trans-polyprenyl-1,4-benzoquinol <=> 5-Methoxy-2-methyl-3-(all-trans-polyprenyl)benzene-1,4-diol. Reaction R09737 (MU9_760), as in step 7 of reaction sequence 6.
8) 5-Methoxy-2-methyl-3-(all-trans-polyprenyl)benzene-1,4-diol <=> 3-Demethylubiquinol. 5-Methoxy-2-methyl-3-(all-trans-polyprenyl)benzene-1,4-diol + Prephenate + Acceptor <=> 3-Demethylubiquinol + Phenylpyruvate + CO2 + Reduced acceptor (R13441, EC 1.97.1.15). Catalysed by 2-(all-trans-polyprenyl)phenol 6-hydroxylase (prephenate) UbiU: MU9_160; 2-(all-trans-polyprenyl)phenol 6-hydroxylase (prephenate) UbiV: MU9_161.
9) 3-Demethylubiquinol <=> Ubiquinol. Reaction R12657 (MU9_1842), as in step 9 of reaction sequence 6.

Reaction sequence 9
1) Phosphoenolpyruvate + D-Erythrose 4-phosphate <=> 2-Dehydro-3-deoxy-D-arabino-heptonate 7-phosphate. Phosphoenolpyruvate + D-Erythrose 4-phosphate + H2O <=> 2-Dehydro-3-deoxy-D-arabino-heptonate 7-phosphate + Orthophosphate (R01826, EC 2.5.1.54). Catalysed by 3-deoxy-7-phosphoheptulonate synthase: MU9_1301, MU9_1408, MU9_2420.
2) 2-Dehydro-3-deoxy-D-arabino-heptonate 7-phosphate <=> 3-Dehydroquinate. 2-Dehydro-3-deoxy-D-arabino-heptonate 7-phosphate <=> 3-Dehydroquinate + Orthophosphate (R03083, EC 4.2.3.4). Catalysed by 3-dehydroquinate synthase: MU9_408.
3) 3-Dehydroquinate <=> 3-Dehydroshikimate. 3-Dehydroquinate <=> 3-Dehydroshikimate + H2O (R03084, EC 4.2.1.10). Catalysed by 3-dehydroquinate dehydratase II: MU9_3378.
4) 3-Dehydroshikimate <=> Shikimate. Shikimate + NADP+ <=> 3-Dehydroshikimate + NADPH + H+ (R02413, EC 1.1.1.25). Catalysed by shikimate dehydrogenase: MU9_273.
5) Shikimate <=> Shikimate 3-phosphate. ATP + Shikimate <=> ADP + Shikimate 3-phosphate (R02412, EC 2.7.1.71). Catalysed by shikimate kinase: MU9_1285, MU9_409.
6) Shikimate 3-phosphate <=> 5-O-(1-Carboxyvinyl)-3-phosphoshikimate. Phosphoenolpyruvate + Shikimate 3-phosphate <=> Orthophosphate + 5-O-(1-Carboxyvinyl)-3-phosphoshikimate (R03460, EC 2.5.1.19). Catalysed by 3-phosphoshikimate 1-carboxyvinyltransferase: MU9_1531.
7) 5-O-(1-Carboxyvinyl)-3-phosphoshikimate <=> Chorismate. 5-O-(1-Carboxyvinyl)-3-phosphoshikimate <=> Chorismate + Orthophosphate (R01714, EC 4.2.3.5). Catalysed by chorismate synthase: MU9_2594.

Reaction sequence 10
1) Chorismate <=> Anthranilate. Chorismate + Ammonia <=> Anthranilate + Pyruvate + H2O (R00985, EC 4.1.3.27). Catalysed by anthranilate synthase component I: MU9_2278; anthranilate synthase component II: MU9_2279. Alternatively: Chorismate + L-Glutamine <=> Anthranilate + Pyruvate + L-Glutamate (R00986, EC 4.1.3.27). Catalysed by anthranilate synthase component I: MU9_2278; anthranilate synthase component II: MU9_2279.
2) Anthranilate <=> N-(5-Phospho-D-ribosyl)anthranilate. N-(5-Phospho-D-ribosyl)anthranilate + Diphosphate <=> Anthranilate + 5-Phospho-alpha-D-ribose 1-diphosphate (R01073, EC 2.4.2.18). Catalysed by anthranilate phosphoribosyltransferase: MU9_2280.
3) N-(5-Phospho-D-ribosyl)anthranilate <=> 1-(2-Carboxyphenylamino)-1-deoxy-D-ribulose 5-phosphate (R03509, EC 5.3.1.24). Catalysed by indole-3-glycerol phosphate synthase / phosphoribosylanthranilate isomerase: MU9_2281.
4) 1-(2-Carboxyphenylamino)-1-deoxy-D-ribulose 5-phosphate <=> Indoleglycerol phosphate. 1-(2-Carboxyphenylamino)-1-deoxy-D-ribulose 5-phosphate <=> Indoleglycerol phosphate + CO2 + H2O (R03508, EC 4.1.1.48). Catalysed by indole-3-glycerol phosphate synthase / phosphoribosylanthranilate isomerase: MU9_2281.
5) Indoleglycerol phosphate <=> L-Tryptophan. L-Serine + Indoleglycerol phosphate <=> L-Tryptophan + D-Glyceraldehyde 3-phosphate + H2O (R02722, EC 4.2.1.20). Catalysed by tryptophan synthase alpha chain: MU9_2283; tryptophan synthase beta chain: MU9_2282.

Reaction sequence 11
1) L-Aspartate <=> 4-Phospho-L-aspartate. ATP + L-Aspartate <=> ADP + 4-Phospho-L-aspartate (R00480, EC 2.7.2.4). Catalysed by aspartate kinase: MU9_723; bifunctional aspartokinase / homoserine dehydrogenase 1: MU9_836; bifunctional aspartokinase / homoserine dehydrogenase 2: MU9_592.
2) 4-Phospho-L-aspartate <=> L-Aspartate 4-semialdehyde. L-Aspartate 4-semialdehyde + Orthophosphate + NADP+ <=> 4-Phospho-L-aspartate + NADPH + H+ (R02291, EC 1.2.1.11). Catalysed by aspartate-semialdehyde dehydrogenase: MU9_483.

This pathway is Biosynthesis of secondary metabolites - Morganella morganii.
KEGG pathway mmk01110
Class: Pathway map
